Alternate Carbon Metabolism in an organism or community that the file does not name
Subsystem of GCF_001718695.1 (allons42/eBiota), a genome-scale metabolic model of an organism or community that the file does not name. It holds 126 reactions and 121 genes.
The model file names no subsystems; reactions are grouped by the subsystem or pathway that their identifiers have in BiGG, VMH, KEGG or MetaCyc, so a group may be only a fragment of its pathway.

1. 2-dehydro-D-gluconate reductase (NADH) (2DGLCNRx)
   H+ + NADH + 2-Dehydro-D-gluconate → D-Gluconate + NAD+  (cytosol)
   Genes: WP_069238736.1

2. 5-dehydro-D-gluconate reductase (5DGLCNR), EC 1.1.1.69
   5-Dehydro-D-gluconate + H+ + NADPH ⇌ D-Gluconate + NADP+  (cytosol)
   Genes: WP_011880057.1 or WP_060236374.1

3. Gluconokinase (GNK), EC 2.7.1.12
   ATP + D-Gluconate → 6-Phospho-D-gluconate + ADP + H+  (cytosol)
   Genes: WP_060236254.1

4. 2-dehydro-D-gluconate reductase (NADPH) (2DGLCNRy), EC 1.1.1.215
   H+ + NADPH + 2-Dehydro-D-gluconate → D-Gluconate + NADP+  (cytosol)
   Genes: WP_069238736.1

5. 2hh24dd hydratase (2HH24DDH1)
   H2O + 2-Hydroxyhepta-2-4-dienedioate → 2,4-Dihydroxyhept-2-enedioate  (cytosol)
   Genes: WP_060233123.1

6. 2,4-dihydroxyhept-2-ene-1,7-dioic acid aldolase (DHEDAA), EC 4.1.2.52
   2,4-Dihydroxyhept-2-enedioate → Pyruvate + Succinic semialdehyde  (cytosol)
   Genes: WP_060233122.1

7. 2-dehydro-3-deoxy-6-phosphogalactonate aldolase (DDPGALA), EC 4.1.2.55
   2-Dehydro-3-deoxy-D-galactonate 6-phosphate ⇌ Glyceraldehyde 3-phosphate + Pyruvate  (cytosol)
   Genes: WP_060236294.1

8. Tagatose-bisphosphate aldolase (TGBPA), EC 4.1.2.40
   D-Tagatose 1,6-biphosphate ⇌ Dihydroxyacetone phosphate + Glyceraldehyde 3-phosphate  (cytosol)

9. Glycerol-3-phosphate dehydrogenase (NADP) (G3PD2), EC 1.1.1.94
   Glycerol 3-phosphate + NADP+ ⇌ Dihydroxyacetone phosphate + H+ + NADPH  (cytosol)
   Genes: WP_060235942.1

10. Rhamnulose-1-phosphate aldolase (RMPA), EC 4.1.2.19
   L-Rhamnulose 1-phosphate ⇌ Dihydroxyacetone phosphate + L-Lactaldehyde  (cytosol)

11. Lactaldehyde dehydrogenase (LCADi), EC 1.2.1.22
   H2O + L-Lactaldehyde + NAD+ → 2 H+ + L-Lactate + NADH  (cytosol)
   Genes: WP_034193640.1 or WP_060232135.1 or WP_060234705.1 or WP_069239638.1

12. Lacaldehyde reductase (S-propane-1,2-diol forming) (LCARS), EC 1.1.1.77
   H+ + L-Lactaldehyde + NADH ⇌ (S)-Propane-1,2-diol + NAD+  (cytosol)
   Genes: WP_069240073.1

13. Methylisocitrate lyase (MCITL2), EC 4.1.3.30
   Methylisocitrate ⇌ Pyruvate + Succinate  (cytosol)
   Genes: WP_042584820.1 or WP_059632922.1 or WP_069240410.1

14. 3-oxoacid CoA-transferase (Succinyl-CoA: 3-methylbutanoate) (OCOAT2r)
   Succinyl-CoA + 3-Methylbutanoic acid ⇌ Succinate + Isovaleryl-CoA  (cytosol)

15. 4-methyl-2-oxopentaoate dehydrogenase (ferredoxin) (VOR1b)
   4-Methyl-2-oxopentanoate + CoA + Ferredoxin (oxidized form 4:2) ⇌ CO2 + H+ + Isovaleryl-CoA + Ferredoxin (reduced form 4:2)  (cytosol)

16. Propanoyl-CoA: succinate CoA-transferase (PPCSCT), EC 2.8.3.1
   Propanoyl-CoA + Succinate → Propionate (n-C3:0) + Succinyl-CoA  (cytosol)
   Genes: WP_069240109.1

17. Acetate-CoA ligase (ADP-forming) (ACCOAL), EC 6.2.1.13
   ATP + CoA + Propionate (n-C3:0) → ADP + Phosphate + Propanoyl-CoA  (cytosol)
   Genes: WP_069238627.1

18. 2-methylcitrate synthase (MCITS), EC 2.3.3.5
   H2O + Oxaloacetate + Propanoyl-CoA → 2-Methylcitrate + CoA + H+  (cytosol)
   Genes: WP_069240548.1

19. 2-methylcitrate dehydratase (MCITD), EC 4.2.1.79
   2-Methylcitrate → Cis-2-Methylaconitate + H2O  (cytosol)
   Genes: WP_060233941.1

20. 2-methylisocitrate dehydratase (MICITDr), EC 4.2.1.99
   Cis-2-Methylaconitate + H2O ⇌ Methylisocitrate  (cytosol)
   Genes: WP_060233940.1 or WP_060235607.1 or WP_060237022.1

21. Phosphate acetyltransferase (PTA2), EC 2.3.1.8
   Phosphate + Propanoyl-CoA → CoA + Propanoyl phosphate  (cytosol)

22. Propionate kinase (PPAKr), EC 2.7.2.15
   ADP + Propanoyl phosphate ⇌ ATP + Propionate (n-C3:0)  (cytosol)
   Genes: WP_010091865.1 or WP_069239466.1 or WP_069240378.1

23. Methylmalonyl-CoA mutase (MMM)
   Succinyl-CoA → (S)-Methylmalonyl-CoA  (cytosol)
   Genes: WP_059623861.1

24. Methylmalonyl-CoA epimerase (MME), EC 5.1.99.1
   (R)-Methylmalonyl-CoA ⇌ (S)-Methylmalonyl-CoA  (cytosol)
   Genes: WP_069240671.1

25. Methylmalonyl-CoA mutase (MMM2), EC 5.4.99.2
   Succinyl-CoA → (R)-Methylmalonyl-CoA  (cytosol)
   Genes: WP_059623861.1 or WP_069239701.1

26. 3-hydroxycinnamate hydroxylase (3HCINNMH), EC 1.14.13.127
   3-hydroxycinnamic acid + H+ + NADH + O2 → 2,3-dihydroxicinnamic acid + H2O + NAD+  (cytosol)
   Genes: WP_069240390.1

27. 2,3-dihydroxycinnamate 1,2-dioxygenase (DHCINDO), EC 1.13.11.16
   2,3-dihydroxicinnamic acid + O2 → H+ + 2-hydroxy-6-ketononatrienedioate  (cytosol)
   Genes: WP_069240389.1

28. 2-hydroxy-6-ketononotrienedioate hydrolase (HKNTDH), EC 3.7.1.14
   H2O + 2-hydroxy-6-ketononatrienedioate → Fumarate + H+ + 2-Oxopent-4-enoate  (cytosol)
   Genes: WP_011882647.1

29. 2-oxopent-4-enoate hydratase (OP4ENH), EC 4.2.1.80
   H2O + 2-Oxopent-4-enoate → 4-Hydroxy-2-oxopentanoate  (cytosol)
   Genes: WP_011882651.1 or WP_060233123.1

30. 4-hydroxy-2-oxopentanoate aldolase (HOPNTAL), EC 4.1.3.39
   4-Hydroxy-2-oxopentanoate → Acetaldehyde + Pyruvate  (cytosol)
   Genes: WP_069240387.1

31. Aldehyde dehydrogenase (acetaldehyde, NAD) (ALDD2x), EC 1.2.1.5
   Acetaldehyde + H2O + NAD+ → Acetate + 2 H+ + NADH  (cytosol)
   Genes: WP_060232135.1 or WP_060232594.1 or WP_060234705.1 or WP_060236059.1 or WP_069239638.1 or WP_069239918.1 or WP_069240492.1 or WP_069240508.1

32. Aldehyde dehydrogenase (acetaldehyde, NADP) (ALDD2y), EC 1.2.1.5
   Acetaldehyde + H2O + NADP+ → Acetate + 2 H+ + NADPH  (cytosol)
   Genes: WP_060234705.1

33. 3-(3-hydroxy-phenyl)propionate hydroxylase (3HPPPNH), EC 1.14.13.127
   3-(3-hydroxy-phenyl)propionate + H+ + NADH + O2 → 3-(2,3-Dihydroxyphenyl)propanoate + H2O + NAD+  (cytosol)
   Genes: WP_069240390.1

34. 2,3-dihydroxypheylpropionate 1,2-dioxygenase (HPPPNDO), EC 1.13.11.16
   3-(2,3-Dihydroxyphenyl)propanoate + O2 → H+ + 2-Hydroxy-6-oxonona-2,4-diene-1,9-dioate  (cytosol)
   Genes: WP_069240389.1

35. 2-hydroxy-6-ketonona-2,4-dienedioic acid hydrolase (HKNDDH), EC 3.7.1.14
   H2O + 2-Hydroxy-6-oxonona-2,4-diene-1,9-dioate → H+ + 2-Oxopent-4-enoate + Succinate  (cytosol)
   Genes: WP_011882647.1

36. Arabinose-5-phosphate isomerase (A5PISO), EC 5.3.1.13
   D-Ribulose 5-phosphate ⇌ D-Arabinose 5-phosphate  (cytosol)
   Genes: WP_010090672.1

37. Arbutin 6-phosphate glucohydrolase (AB6PGH), EC 3.2.1.86
   Arbutin 6-phosphate + H2O → D-Glucose 6-phosphate + Hydroquinone  (cytosol)

38. Fructoselysine phosphate deglycase (FRULYSDG)
   Fructoselysine Phosphate + H2O ⇌ D-Glucose 6-phosphate + L-Lysine  (cytosol)

39. Phosphoglucomutase (PGMT), EC 5.4.2.5
   D-Glucose 1-phosphate ⇌ D-Glucose 6-phosphate  (cytosol)
   Genes: WP_011879959.1 or WP_034192599.1 or WP_060232161.1 or WP_060237793.1

40. Alpha,alpha-trehalose-phosphate synthase (UDP-forming) (TRE6PS), EC 2.4.1.15
   D-Glucose 6-phosphate + UDPglucose → H+ + Alpha,alpha'-Trehalose 6-phosphate + UDP  (cytosol)
   Genes: WP_060232114.1

41. Trehalose-6-phosphate hydrolase (TRE6PH), EC 3.2.1.93
   H2O + Alpha,alpha'-Trehalose 6-phosphate → D-Glucose 6-phosphate + D-Glucose  (cytosol)
   Genes: WP_069239584.1

42. Xylose isomerase (XYLI2), EC 5.3.1.5
   D-Glucose ⇌ D-Fructose  (cytosol)
   Genes: WP_060232532.1

43. Hexokinase (D-fructose:ATP) (HEX7), EC 2.7.1.4
   ATP + D-Fructose → ADP + D-Fructose 6-phosphate + H+  (cytosol)
   Genes: WP_069238723.1

44. Mannitol-1-phosphate 5-dehydrogenase (M1PD), EC 1.1.1.17
   D-Mannitol 1-phosphate + NAD+ ⇌ D-Fructose 6-phosphate + H+ + NADH  (cytosol)

45. Mannose-6-phosphate isomerase (MAN6PI), EC 5.3.1.8
   D-Mannose 6-phosphate ⇌ D-Fructose 6-phosphate  (cytosol)
   Genes: WP_010092179.1

46. Sorbitol-6-phosphate dehydrogenase (SBTPD), EC 1.1.1.140
   NAD+ + D-Sorbitol 6-phosphate ⇌ D-Fructose 6-phosphate + H+ + NADH  (cytosol)

47. Trehalose-phosphatase (TRE6PP), EC 3.1.3.12
   H2O + Alpha,alpha'-Trehalose 6-phosphate → Phosphate + Trehalose  (cytosol)
   Genes: WP_010091865.1 or WP_060232114.1 or WP_069240378.1

48. Maltose trehalose isomerase (MTI), EC 5.4.99.16
   Trehalose ⇌ Maltose  (cytosol)
   Genes: WP_069239584.1

49. Amylomaltase (maltotriose) (AMALT1), EC 2.4.1.25
   Maltose + Maltotriose → D-Glucose + Maltotetraose  (cytosol)
   Genes: WP_069239588.1

50. Amylomaltase (maltotetraose) (AMALT2), EC 2.4.1.25
   Maltose + Maltotetraose → D-Glucose + Maltopentaose  (cytosol)
   Genes: WP_069239588.1

51. Amylomaltase (maltopentaose) (AMALT3), EC 2.4.1.25
   Maltose + Maltopentaose → D-Glucose + Maltohexaose  (cytosol)
   Genes: WP_069239588.1

52. Amylomaltase (maltohexaose) (AMALT4), EC 2.4.1.25
   Maltose + Maltohexaose → D-Glucose + Maltoheptaose  (cytosol)
   Genes: WP_069239588.1

53. Maltooligosyltrehalose synthase (maltoheptaose) (MOTS4)
   Maltoheptaose → Maltopentaosyltrehalose  (cytosol)
   Genes: WP_069239589.1

54. Maltooligosyltrehalose trehalohydrolase (maltopentaosyltrehalose) (MOTH4)
   H2O + Maltopentaosyltrehalose → Maltopentaose + Trehalose  (cytosol)
   Genes: WP_069239587.1

55. Maltooligosyltrehalose synthase (maltopentaose) (MOTS2)
   Maltopentaose → Maltotriosyltrehalose  (cytosol)
   Genes: WP_069239589.1

56. Maltooligosyltrehalose trehalohydrolase (maltotriosyltrehalose) (MOTH2)
   H2O + Maltotriosyltrehalose → Maltotriose + Trehalose  (cytosol)
   Genes: WP_069239587.1

57. Alpha,alpha-trehalase (TREH), EC 3.2.1.28
   H2O + Trehalose → 2 D-Glucose  (cytosol)
   Genes: WP_069240377.1

58. Maltooligosyltrehalose synthase (maltohexaose) (MOTS3)
   Maltohexaose → Maltotetraosyltrehalose  (cytosol)
   Genes: WP_069239589.1

59. Maltooligosyltrehalose trehalohydrolase (maltotetraosyltrehalose) (MOTH3)
   H2O + Maltotetraosyltrehalose → Maltotetraose + Trehalose  (cytosol)
   Genes: WP_069239587.1

60. Maltooligosyltrehalose synthase (maltotetraose) (MOTS1)
   Maltotetraose → Maltosyltrehalose  (cytosol)
   Genes: WP_069239589.1

61. Maltooligosyltrehalose trehalohydrolase (maltosyltrehalose) (MOTH1)
   H2O + Maltosyltrehalose → Maltose + Trehalose  (cytosol)
   Genes: WP_069239587.1

62. N-acetylmuramate 6-phosphate hydrolase (ACM6PH), EC 4.2.1.126
   N-acetylmuramate 6-phosphate + H2O → N-Acetyl-D-glucosamine 6-phosphate + D-Lactate  (cytosol)

63. N-acetylglucosamine-6-phosphate deacetylase (AGDC), EC 3.5.1.25
   N-Acetyl-D-glucosamine 6-phosphate + H2O → Acetate + D-Glucosamine 6-phosphate  (cytosol)
   Genes: WP_060235969.1

64. N-acetylmannosamine 6-phosphate epimerase (AMANAPEr), EC 5.1.3.9
   N-Acetyl-D-mannosamine 6-phosphate ⇌ N-Acetyl-D-glucosamine 6-phosphate  (cytosol)

65. N-Acetylneuraminate lyase (ACNML), EC 4.1.3.3
   N-Acetylneuraminate → N-Acetyl-D-mannosamine + Pyruvate  (cytosol)

66. N-acetyl-D-mannosamine kinase (AMANK), EC 2.7.1.60
   N-Acetyl-D-mannosamine + ATP → N-Acetyl-D-mannosamine 6-phosphate + ADP + H+  (cytosol)
   Genes: WP_010090664.1

67. Alcohol dehydrogenase (glycerol) (ALCD19), EC 1.1.1.72
   D-Glyceraldehyde + H+ + NADH ⇌ Glycerol + NAD+  (cytosol)
   Genes: WP_034193640.1

68. Glycerol kinase (GLYK), EC 2.7.1.30
   ATP + Glycerol → ADP + Glycerol 3-phosphate + H+  (cytosol)
   Genes: WP_060236770.1

69. Aldehyde dehydrogenase (phenylacetaldehyde, NAD) (ALDD19xr), EC 1.2.1.5
   H2O + NAD+ + Phenylacetaldehyde ⇌ 2 H+ + NADH + Phenylacetic acid  (cytosol)
   Genes: WP_069239638.1

70. Phenylacetate-CoA ligase (PACCOAL), EC 6.2.1.30
   ATP + CoA + Phenylacetic acid → AMP + Phenylacetyl-CoA + Diphosphate  (cytosol)
   Genes: WP_060232604.1 or WP_060236487.1

71. Ring 1,2-phenylacetyl-CoA epoxidase (NADPH) (PACCOAE)
   H+ + NADPH + O2 + Phenylacetyl-CoA → H2O + NADP+ + Ring 1,2-epoxyphenylacetyl-CoA  (cytosol)
   Genes: (WP_010092957.1 and WP_060234789.1 and WP_060234801.1) or (WP_010092957.1 and WP_059962594.1 and WP_060234789.1 and WP_060234801.1)

72. Ring 1,2-epoxyphenylacetyl-CoA isomerase (oxepin-CoA forming) (REPHACCOAI)
   Ring 1,2-epoxyphenylacetyl-CoA ⇌ 2-oxepin-2(3H)-ylideneacetyl-CoA  (cytosol)
   Genes: WP_060232601.1

73. Oxepin-CoA hydrolase/ 3-oxo-5,6-dehydrosuberyl-CoA semialdehyde dehydrogenase (NADP+) (OXCOAHDH)
   2-oxepin-2(3H)-ylideneacetyl-CoA + 2 H2O + NADP+ → 3-oxo-5,6-dehydrosuberyl-CoA + 2 H+ + NADPH  (cytosol)
   Genes: WP_059590096.1

74. 3-oxo-5,6-dehydrosuberyl-CoA thiolase (OXDHCOAT), EC 2.3.1.223
   3-oxo-5,6-dehydrosuberyl-CoA + CoA → 2,3-dehydroadipyl-CoA + Acetyl-CoA  (cytosol)
   Genes: WP_060232601.1 and WP_060237236.1

75. 2,3-dehydroadipyl-CoA hydratase (DHACOAH), EC 4.2.1.17
   2,3-dehydroadipyl-CoA + H2O ⇌ (3S)-3-Hydroxyadipyl-CoA  (cytosol)
   Genes: WP_060232861.1

76. 3-hydroxyadipyl-CoA dehydrogenase (NAD+) (HADPCOADH3), EC 1.1.1.35
   (3S)-3-Hydroxyadipyl-CoA + NAD+ ⇌ H+ + NADH + 3-Oxoadipyl-CoA  (cytosol)
   Genes: WP_060232917.1

77. Acetyl-CoA:butyrate-CoA transferase (BUTCT), EC 2.8.3.8
   Acetyl-CoA + Butyrate (n-C4:0) → Acetate + Butanoyl-CoA  (cytosol)
   Genes: WP_069240568.1

78. Acetyl-CoA:hexanoate-CoA transferase (HXCT), EC 2.8.3.8
   Acetyl-CoA + Hexanoate (n-C6:0) → Acetate + Hexanoyl-CoA (n-C6:0CoA)  (cytosol)
   Genes: WP_069240568.1

79. Aldehyde dehydrogenase (propanal, NADP) (ALDD3y)
   H2O + NADP+ + Propanal → 2 H+ + NADPH + Propionate (n-C3:0)  (cytosol)
   Genes: WP_060234705.1

80. Aldehyde dehydrogenase (butanal, NAD) (ALDD4)
   Butanal + H2O + NAD+ → Butyrate (n-C4:0) + 2 H+ + NADH  (cytosol)
   Genes: WP_069239638.1

81. L-fucose isomerase (ARABDI), EC 5.3.1.3
   D Arabinose ⇌ D-Ribulose  (cytosol)
   Genes: WP_069238650.1

82. 6-phospho-beta-glucosidase (BGLA1)
   H2O + 6pgg c → D-Glucose 6-phosphate + D-Glucose  (cytosol)

83. 3,5-cyclic-nucleotide phosphodiesterase (CDGUNPD)
   H2O + Cyclic diguanosine monophosphate → H+ + 5-Phosphoguanylyl(3->5)guanosine  (cytosol)
   Genes: WP_045579547.1 or WP_060232425.1 or WP_069239615.1 or WP_069239650.1 or WP_069239932.1 or WP_069240085.1 or WP_175992553.1

84. Diacetylchitobiose-6-phosphate hydrolase (DC6PH)
   Diacetylchitobiose-6-phosphate + H2O → N-Acetyl-D-glucosamine + N-Acetyl-D-glucosamine 6-phosphate  (cytosol)

85. 2-dehydro-3-deoxygluconokinase (DDGLK), EC 2.7.1.45
   2-Dehydro-3-deoxy-D-gluconate + ATP → 2-Dehydro-3-deoxy-D-gluconate 6-phosphate + ADP + H+  (cytosol)
   Genes: WP_010092322.1

86. Dihydroxyacetone phosphotransferase (DHAPT), EC 2.7.1.121
   Dihydroxyacetone + Phosphoenolpyruvate → Dihydroxyacetone phosphate + Pyruvate  (cytosol)
   Genes: WP_010090585.1 and WP_060236051.1 and WP_069239694.1

87. Beta-fructofuranosidase (FFSD), EC 3.2.1.26
   H2O + Sucrose 6-phosphate → D-Fructose + D-Glucose 6-phosphate  (cytosol)

88. Formyl-CoA Transferase (FORCT), EC 2.8.3.16
   Formyl-CoA + Oxalate ⇌ Formate + Oxalyl-CoA  (cytosol)
   Genes: WP_060237589.1 or WP_069240136.1

89. Fructoselysine Kinase (FRULYSK)
   ATP + Fructoselysine → ADP + Fructoselysine Phosphate + H+  (cytosol)

90. Glycerol-2-phosphate phosphatase (G2PP), EC 3.1.3.19
   Glycerol 2-phosphate + H2O → Glycerol + Phosphate  (cytosol)
   Genes: WP_010092001.1

91. Galactonate dehydratase (GALCTND), EC 4.2.1.6
   D-Galactonate → 2-Dehydro-3-deoxy-D-galactonate + H2O  (cytosol)
   Genes: WP_010090768.1 or WP_060236294.1

92. 2-dehydro-3-deoxygalactonokinase (DDGALK), EC 2.7.1.58
   2-Dehydro-3-deoxy-D-galactonate + ATP → 2-Dehydro-3-deoxy-D-galactonate 6-phosphate + ADP + H+  (cytosol)
   Genes: WP_069239047.1

93. Aldose-1-epimerase (GALM2pp), EC 5.1.3.3
   Beta D-Galactose → D-Galactose  (periplasm)
   Genes: WP_069239758.1 or WP_069239858.1

94. Glucarate dehydratase (GLCRD), EC 4.2.1.40
   D-Glucarate → 5-Dehydro-4-deoxy-D-glucarate + H2O  (cytosol)
   Genes: WP_060234528.1 or WP_069239425.1

95. 5-dehydro-4-deoxyglucarate aldolase (GLCRAL), EC 4.1.2.20
   5-Dehydro-4-deoxy-D-glucarate → 2-Hydroxy-3-oxopropanoate + Pyruvate  (cytosol)
   Genes: WP_010090321.1

96. Hydroxypyruvate isomerase (HPYRI), EC 5.3.1.22
   Hydroxypyruvate ⇌ 2-Hydroxy-3-oxopropanoate  (cytosol)
   Genes: WP_010092186.1

97. Tartronate semialdehyde reductase (TRSARr), EC 1.1.1.60
   2-Hydroxy-3-oxopropanoate + H+ + NADH ⇌ (R)-Glycerate + NAD+  (cytosol)
   Genes: WP_059527600.1 or WP_196222083.1

98. Galactitol-1-phosphate dehydrogenase (GLTPD), EC 1.1.1.251, 1.1.1.
   Galactitol 1-phosphate + NAD+ ⇌ H+ + NADH + D-Tagatose 6-phosphate  (cytosol)
   Genes: WP_069239469.1

99. Phosphofructokinase (PFK_2), EC 2.7.1.56
   ATP + D-Tagatose 6-phosphate → ADP + H+ + D-Tagatose 1,6-biphosphate  (cytosol)
   Genes: WP_069239559.1

100. Hydroxypyruvate reductase (NADH) (HPYRRx), EC 1.1.1.81
   H+ + Hydroxypyruvate + NADH → (R)-Glycerate + NAD+  (cytosol)
   Genes: WP_010090305.1 or WP_060235689.1 or WP_060237931.1 or WP_069238736.1

101. Hydroxypyruvate reductase (NADPH) (HPYRRy), EC 1.1.1.81
   H+ + Hydroxypyruvate + NADPH → (R)-Glycerate + NADP+  (cytosol)
   Genes: WP_060235689.1 or WP_060237931.1 or WP_069238736.1

102. B-galactosidase (LACZ), EC 3.2.1.23
   H2O + Lactose → D-Galactose + D-Glucose  (cytosol)
   Genes: WP_069239837.1

103. Galactokinase (GALKr), EC 2.7.1.6
   ATP + D-Galactose ⇌ ADP + Alpha-D-Galactose 1-phosphate + H+  (cytosol)

104. UDPglucose--hexose-1-phosphate uridylyltransferase (UGLT), EC 2.7.7.12
   Alpha-D-Galactose 1-phosphate + UDPglucose ⇌ D-Glucose 1-phosphate + UDPgalactose  (cytosol)

105. UDPglucose 4-epimerase (UDPG4E), EC 5.1.3.2
   UDPglucose ⇌ UDPgalactose  (cytosol)
   Genes: WP_010090176.1 or WP_059558984.1 or WP_060231505.1 or WP_069238991.1

106. Malate decarboxylating oxidoreductase (decarboxylating) (MALDDH), EC 1.1.1.83
   D-Malate + NAD+ → CO2 + NADH + Pyruvate  (cytosol)
   Genes: WP_069240580.1

107. Phosphoglycolate phosphatase (PGLYCP), EC 3.1.3.18
   2-Phosphoglycolate + H2O → Glycolate + Phosphate  (cytosol)
   Genes: WP_059489524.1 or WP_060232161.1 or WP_060232695.1 or WP_069240648.1

108. Glycolate oxidase (GLYCTO2)
   Glycolate + Ubiquinone-8 → Glyoxylate + Ubiquinol-8  (cytosol)
   Genes: WP_010091427.1 or (WP_010091426.1 and WP_010091427.1) or (WP_010091426.1 and WP_010091427.1 and WP_060236190.1)

109. Glycolate oxidase (GLYCTO3)
   Glycolate + Menaquinone 8 → Glyoxylate + Menaquinol 8  (cytosol)
   Genes: WP_010091427.1 or (WP_010091426.1 and WP_010091427.1) or (WP_060238234.1 and WP_069239695.1) or (WP_010091426.1 and WP_010091427.1 and WP_060236190.1)

110. Glycolate oxidase (GLYCTO4)
   2-Demethylmenaquinone 8 + Glycolate → 2-Demethylmenaquinol 8 + Glyoxylate  (cytosol)
   Genes: WP_010091427.1 or (WP_010091426.1 and WP_010091427.1) or (WP_010091426.1 and WP_010091427.1 and WP_060236190.1)

111. Phosphomannomutase (PMANM), EC 5.4.2.8
   D-Mannose 1-phosphate ⇌ D-Mannose 6-phosphate  (cytosol)
   Genes: WP_069238987.1

112. Ribokinase (RBK), EC 2.7.1.15
   ATP + D-Ribose → ADP + H+ + Alpha-D-Ribose 5-phosphate  (cytosol)
   Genes: WP_060238819.1

113. L-rhamnose isomerase (RMI), EC 5.3.1.14
   L-Rhamnose ⇌ L-Rhamnulose  (cytosol)

114. Rhamnulokinase (RMK), EC 2.7.1.5
   ATP + L-Rhamnulose → ADP + H+ + L-Rhamnulose 1-phosphate  (cytosol)

115. D Tagatose 1 phosphate kinase (TAG1PK)
   ATP + D-Tagatose-1-phosphate → ADP + H+ + D-Tagatose 1,6-biphosphate  (cytosol)
   Genes: WP_069239559.1

116. Taurine dioxygenase (TAUDO), EC 1.14.11.17
   2-Oxoglutarate + O2 + Taurine → Aminoacetaldehyde + CO2 + H+ + Sulfite + Succinate  (cytosol)
   Genes: WP_069240230.1

117. Alpha,alpha-trehalase (periplasm) (TREHpp), EC 3.2.1.28
   H2O + Trehalose → 2 D-Glucose  (periplasm)
   Genes: WP_069240377.1

118. Xylose isomerase (XYLI1), EC 5.3.1.5
   D-Xylose ⇌ D-Xylulose  (cytosol)
   Genes: WP_060232532.1

119. Xylulokinase (XYLK), EC 2.7.1.17
   ATP + D-Xylulose → ADP + H+ + D-Xylulose 5-phosphate  (cytosol)
   Genes: WP_060232529.1 or WP_060237802.1 or WP_069239334.1

120. L-ribulose-phosphate 4-epimerase (RBP4E), EC 5.1.3.4
   L-Ribulose 5-phosphate ⇌ D-Xylulose 5-phosphate  (cytosol)

121. L-xylulokinase (XYLK2), EC 2.7.1.53
   ATP + L-Xylulose → ADP + H+ + L-Xylulose 5-phosphate  (cytosol)

122. L-xylulose 5-phosphate 3-epimerase (X5PL3E), EC 5.1.3.22
   L-Xylulose 5-phosphate → L-Ribulose 5-phosphate  (cytosol)

123. Gamma-glutamyl-gamma aminobutyric acid dehydrogenase (GGGABADr), EC 1.2.1.-
   Gamma-glutamyl-gamma-butyraldehyde + H2O + NADP+ ⇌ Gamma-glutamyl-gamma aminobutyric acid + 2 H+ + NADPH  (cytosol)
   Genes: WP_060232135.1

124. Gamma-glutamyl-gamma-aminobutyric acid hydrolase (GGGABAH), EC 3.5.1.94
   Gamma-glutamyl-gamma aminobutyric acid + H2O → 4-Aminobutanoate + L-Glutamate  (cytosol)
   Genes: WP_060235062.1

125. Gamma glutamyl putrescine synthase (GGPTRCS), EC 6.3.1.11
   ATP + L-Glutamate + Putrescine → ADP + Gamma-glutamyl-putrescine + H+ + Phosphate  (cytosol)
   Genes: WP_069240385.1

126. Gamma glutamyl putrescine oxidase (GGPTRCO)
   Gamma-glutamyl-putrescine + H2O + O2 → Gamma-glutamyl-gamma-butyraldehyde + Hydrogen peroxide + Ammonium  (cytosol)
   Genes: WP_060235067.1